EMBL GEMs Olsenella profusa F0195: genome-scale metabolic model of Olsenella profusa F0195
Built automatically with CarveMe from the RefSeq genome (Machado et al. 2018, PMID 30192979).

The model has 1321 reactions, 991 metabolites and 543 genes. Metabolites by compartment: cytosol 720, extracellular space 136, periplasm 135.
The model file names no subsystems; reactions are grouped by the subsystem or pathway that their identifiers have in BiGG, VMH, KEGG or MetaCyc, so a group may be only a fragment of its pathway.

Subsystems (reactions, genes):
- Exchange and demand reactions: 139, 0
- Alternate Carbon Metabolism: 98, 89
- Nucleotide Salvage Pathway: 95, 36
- Glycerophospholipid metabolism: 93, 11
- Cell Envelope Biosynthesis: 93, 30
- Cofactor and Prosthetic Group Biosynthesis: 82, 58
- Transport, Inner Membrane: 76, 34
- Transport: 71, 63
- Membrane Lipid Metabolism: 47, 8
- Transport, Outer Membrane Porin: 45, 1
- Transport, extracellular: 32, 13
- Arginine and proline metabolism: 26, 19
- Reactions with no subsystem: 21, 13
- Inorganic Ion Transport and Metabolism: 21, 9
- Purine and Pyrimidine Biosynthesis: 20, 18
- Glycolysis / Gluconeogenesis: 20, 35
- Tyrosine, Tryptophan, and Phenylalanine Metabolism: 19, 20
- Valine, leucine, and isoleucine metabolism: 18, 13
- Methionine Metabolism: 18, 11
- Lipopolysaccharide Biosynthesis / Recycling: 18, 1
- Pyruvate metabolism: 12, 15
- Threonine and Lysine Metabolism: 12, 15
- Cysteine Metabolism: 11, 8
- Histidine metabolism: 11, 11
- Amino acids and related molecules: 10, 5
- Carbohydrates and related molecules: 10, 7
- Murein Biosynthesis: 10, 4
- Murein Recycling: 9, 2
- Citric Acid Cycle: 9, 6
- Pentose phosphate pathway: 9, 14
- Glycine and Serine Metabolism: 8, 10
- Folate Metabolism: 7, 5
- Transport, Outer Membrane: 6, 1
- Methylglyoxal Metabolism: 5, 5
- Starch and sucrose metabolism: 5, 5
- Oxidative Phosphorylation: 5, 3
- Vitamins and Cofactor Biosynthesis: 5, 3
- Anaplerotic Reactions: 5, 5
- PHAs Metabolism: 4, 0
- Galactose metabolism: 4, 5
- Alanine and Aspartate Metabolism: 4, 5
- Pyrimidine metabolism: 4, 3
- Xylan Metabolism: 4, 1
- Glyoxylate Metabolism: 4, 3
- 4 hydroxyphenylacetate catabolism: 3, 1
- Nucleotide Metabolism: 3, 3
- TCA cycle: 3, 2
- Glycerolipid metabolism: 3, 3
- Glycine, serine and threonine metabolism: 3, 0
- Fructose and mannose metabolism: 3, 5
- Glutamate metabolism: 3, 2
- Glyoxylate and dicarboxylate metabolism: 3, 1
- Central Metabolism: 3, 2
- Glycolysis: 2, 2
- Tyrosine metabolism: 2, 0
- Propanoate metabolism: 2, 2
- Thiamine metabolism: 2, 1
- Amino Acid Metabolism: 2, 3
- 1 2 Propanediol Catabolism: 2, 2
- Sulfur metabolism: 2, 1
- Aromatic Compound degradation: 2, 0
- Fatty Acid Metabolism: 2, 0
- Polyprenyl Metabolism: 2, 1
- Energy Metabolism: 2, 1
- Putative Transporters: 2, 0
- Glucan Metabolism: 2, 1
- NAD Metabolism: 2, 2
- Biomass and maintenance functions: 2, 3
- Urea cycle and metabolism of amino groups: 1, 1
- Carbohydrate Metabolism: 1, 0
- Alternate Carbon, Butanediol Metabolism: 1, 4
- Pyruvate Met: 1, 1
- Nucleotides: 1, 1
- IMP Biosynthesis: 1, 1
- Stickland Reaction: 1, 0
- Starch metabolism: 1, 1
- Phenylalanine, tyrosine and tryptophan biosynthesis: 1, 2
- Nitrogen metabolism: 1, 2
- Other Amino Acid Metabolism: 1, 2
- Other function: 1, 1
- Alternate Carbon and Nitrogen source, Amines and Polyamines Metabolism: 1, 0
- Wood Ljungadhl Pathway: 1, 1
- Lysine biosynthesis: 1, 1
- Valine, leucine and isoleucine degradation: 1, 0
- Fatty acid synthesis: 1, 0
- Redox Metabolism: 1, 0
- Glycogen Metabolism: 1, 1
- Purine metabolism: 1, 0
- Glutathione metabolism: 1, 1
- Lipids: 1, 0
- Nitrite metabolism: 1, 1
- Butanoate metabolism: 1, 0
- Glycine, serine, alanine, and threonine metabolism: 1, 1
- ICIT transport: 1, 0
- Laminarine Metabolism: 1, 1
- Photosynthesis: 1, 1
- Inositol Metabolism: 1, 1
- Nitrate Reduction Pathway: 1, 3
- Photorespiration/Glyoxylate Degredation: 1, 0
- Aromatic Acid Breakdown: 1, 1
- Vitamin B6 metabolism: 1, 1
- Raffinose Metabolism: 1, 3
- Alternate Carbon source: 1, 1
- Secondary transporters: 1, 1
- Lipopolysaccharide biosynthesis: 1, 1
- Cofactor and Prosthetic Group Metabolism: 1, 1
- ATP-driven transport: 1, 5

Biomass reaction Biomass reaction: 0.000215957 10-Formyltetrahydrofolate + 0.497466 L-Alanine + 0.000215957 S-Adenosyl-L-methionine + 0.286451 L-Arginine + 0.233442 L-Asparagine + 0.233442 L-Aspartate + 52.4155 ATP + 0.00504062 Calcium + 0.00504062 Chloride + 0.000557809 Coenzyme A + 9.68419e-05 Co2+ + 0.129292 CTP + 0.000686609 Cu2+ + 0.0886878 L-Cysteine + 0.0253397 DATP + 0.0261638 DCTP + 0.0261638 DGTP + 0.0253397 DTTP + 0.000215957 Flavin adenine dinucleotide oxidized + 0.00650293 Fe2+ + 0.00756142 Fe3+ + 0.254849 L-Glutamine + 0.254849 L-Glutamate + 0.59329 Glycine + 0.208303 GTP + 47.0666 H2O + 0.0917461 L-Histidine + 0.281354 L-Isoleucine + 0.189029 Potassium + 0.436303 L-Leucine + 0.332324 L-Lysine + 0.148832 L-Methionine + 0.00840103 Magnesium + 0.000215957 5,10-Methylenetetrahydrofolate + 0.000669178 Mn2+ + 9.68419e-05 Menaquinol 8 + 0.00177318 Nicotinamide adenine dinucleotide + 0.000432883 Nicotinamide adenine dinucleotide phosphate + 0.179414 L-Phenylalanine + 0.214074 L-Proline + 0.000215957 Pyridoxal 5'-phosphate + 0.000215957 Riboflavin + 0.208977 L-Serine + 0.004201 Sulfate + 0.000215957 5,6,7,8-Tetrahydrofolate + 0.000215957 Thiamine diphosphate + 0.245675 L-Threonine + 0.0550478 L-Tryptophan + 0.133541 L-Tyrosine + 0.0968419 Undecaprenyl-diphospho-N-acetylmuramoyl-(N-acetylglucosamine)-L-ala-D-glu-meso-2,6-diaminopimeloyl-D-ala-D-ala + 0.139553 UTP + 0.409798 L-Valine + 0.000330231 Zinc => 52.2462 ADP + 52.2462 H+ + 52.242 Phosphate + 0.749462 Diphosphate